One subsystem of GCF_022693475.1 (pascalaldo/bigg_models_data), a genome-scale metabolic model of an organism or community that the file does not name: 5 reactions and 4 genes.
The model file names no subsystems; reactions are grouped by the subsystem or pathway that their identifiers have in BiGG, VMH, KEGG or MetaCyc, so a group may be only a fragment of its pathway.

1. 1,3-propanediol dehydrogenase, EC 1.1.1.202
   3-Hydroxypropanal + H+ + NADH ⇌ 1,3-Propanediol + NAD+  (cytosol)
   Genes: CLOINNGCF_022693475_11210

2. Inositol 2-dehydrogenase, EC 1.1.1.18
   Myo-Inositol + NAD+ → 2-Inosose + H+ + NADH  (cytosol)
   Genes: CLOINNGCF_022693475_09755

3. 3-oxoacid CoA-transferase (Succinyl-CoA: acetoacetate), EC 2.8.3.5
   Acetoacetate + Succinyl-CoA ⇌ Acetoacetyl-CoA + Succinate  (cytosol)

4. Fumarate reductase / succinate dehydrogenase (irreversible) (periplasmic, membrane potential dissipating)
   2 H+ [periplasm] + Menaquinone 8 [cytosol] + Succinate [cytosol] → Fumarate [cytosol] + 2 H+ [cytosol] + Menaquinol 8 [cytosol]
   Genes: CLOINNGCF_022693475_04105

5. Pyruvate,phosphate dikinase., EC 2.7.9.1
   ATP + Phosphate + Pyruvate → AMP + H+ + Phosphoenolpyruvate + Diphosphate  (cytosol)
   Genes: CLOINNGCF_022693475_15885

Subsystem: Central Metabolism